One subsystem of Pseudomonas aeruginosa UCBPP-PA14 Glycans (ccomee/python-file), a genome-scale metabolic model of Pseudomonas aeruginosa UCBPP-PA14: 3 reactions and 3 genes.

reaction | equation | compartment | EC | gene rule | PMID
Cystathionine beta synthase | L-Serine + Homocysteine <=> H2O + Cystathionine | cytosol | 4.2.1.22 | PA14_05220 | -
Metb1 | L-Cysteine + O-Acetyl-L-homoserine => Acetate + Cystathionine | cytosol | 2.5.1.48 | PA14_05230 | -
Methionine synthase | Homocysteine + 5-Methyltetrahydrofolate => L-Methionine + Tetrahydrofolate | cytosol | 2.1.1.13, 2.1.1.14 | metH [PA14_40670] | -

Genes: PA14_05220, PA14_05230, metH

Subsystem: Cysteine and methionine metabolism